# Metabolic pathways - Natronorubrum daqingense (part 6 of 6)
KEGG pathway hda01100
Organism: Natronorubrum daqingense (Prokaryotes > Archaea > Methanobacteriota > Natronorubrum)
Projected from a reference pathway through KEGG orthologs, so not all of it need apply to this organism.

Further reactions:
* NAD+ <=> Nicotinamide. NAD+ + Histone N6-acetyl-L-lysine + H2O <=> Nicotinamide + Histone-L-lysine + O-Acetyl-ADP-ribose + H+ (R10633, EC 2.3.1.286). Catalysed by NAD-dependent protein deacetylase/lipoamidase: BB347_08755.
* NAD+ <=> Nicotinamide. NAD+ + Protein N6-acetyl-L-lysine + H2O <=> Nicotinamide + Protein lysine + O-Acetyl-ADP-ribose + H+ (R10634, EC 2.3.1.286). Catalysed by NAD-dependent protein deacetylase/lipoamidase: BB347_08755.
* dGDP <=> dGTP. dGTP + Pyruvate <=> dGDP + Phosphoenolpyruvate (R01858, EC 2.7.1.40). Catalysed by pyruvate kinase: BB347_01070.
* dCDP <=> dCMP. ATP + dCMP <=> ADP + dCDP (R01665, EC 2.7.4.25). Catalysed by CMP/dCMP kinase: BB347_06140, BB347_06695.
* L-Alanine <=> Pyruvate. L-Alanine + NAD+ + H2O <=> Pyruvate + Ammonia + NADH + H+ (R00396, EC 1.4.1.1). Catalysed by alanine dehydrogenase: BB347_03865, BB347_13450.
* 2,3-Dihydroxytoluene <=> 2-Hydroxy-6-keto-2,4-heptadienoate. 2,3-Dihydroxytoluene + Oxygen <=> 2-Hydroxy-6-keto-2,4-heptadienoate (R04089, EC 1.13.11.2). Catalysed by catechol 2,3-dioxygenase: BB347_12120.
* Formate <=> CO2. Formate + NAD+ <=> H+ + CO2 + NADH (R00519, EC 1.17.1.9). Catalysed by formate dehydrogenase major subunit: BB347_10550; formate dehydrogenase iron-sulfur subunit: BB347_10555.
* 4-Guanidinobutanamide <=> 4-Guanidinobutanoate. 4-Guanidinobutanamide + H2O <=> 4-Guanidinobutanoate + Ammonia (R03180, EC 3.5.1.4). Catalysed by amidase: BB347_01555, BB347_05725, BB347_12040, BB347_13225.
* Indole <=> L-Tryptophan. L-Tryptophan + H2O <=> Indole + Pyruvate + Ammonia (R00673, EC 4.1.99.1). Catalysed by tryptophanase: BB347_14045.
* Indole <=> L-Tryptophan. L-Serine + Indole <=> L-Tryptophan + H2O (R00674, EC 4.2.1.20). Catalysed by tryptophan synthase alpha chain: BB347_01160; tryptophan synthase beta chain: BB347_01165, BB347_10590.
* O-Phospho-L-serine <=> L-Cysteine. O-Phospho-L-serine + Hydrogen sulfide <=> L-Cysteine + Orthophosphate (R07274, EC 2.5.1.47). Catalysed by cysteine synthase: BB347_04360.
* Thiamine <=> 5-(2-Hydroxyethyl)-4-methylthiazole + 4-Amino-5-hydroxymethyl-2-methylpyrimidine. Thiamine + H2O <=> 4-Amino-5-hydroxymethyl-2-methylpyrimidine + 5-(2-Hydroxyethyl)-4-methylthiazole + H+ (R02133, EC 3.5.99.2). Catalysed by thiaminase (transcriptional activator TenA): BB347_09250.
* 4-Amino-5-aminomethyl-2-methylpyrimidine <=> 4-Amino-5-hydroxymethyl-2-methylpyrimidine. 4-Amino-5-aminomethyl-2-methylpyrimidine + H2O <=> 4-Amino-5-hydroxymethyl-2-methylpyrimidine + Ammonia (R09993, EC 3.5.99.2). Catalysed by thiaminase (transcriptional activator TenA): BB347_09250.
* Tryptamine <=> Indole-3-acetaldehyde. Tryptamine + H2O + Oxygen <=> Indole-3-acetaldehyde + Ammonia + Hydrogen peroxide (R02173, EC 1.4.3.4). Catalysed by monoamine oxidase: BB347_01220.
* Thymidine <=> dTMP. dTMP + H2O <=> Thymidine + Orthophosphate (R01569, EC 3.1.3.5, 3.1.3.-). Catalysed by 5'/3'-nucleotidase: BB347_02045, BB347_03605; pyrimidine 5'-nucleotidase: BB347_01130; 5'-nucleotidase / UDP-sugar diphosphatase: BB347_13420.
* 7,8-Diaminononanoate <=> 8-Amino-7-(carboxyamino)nonanoate. 7,8-Diaminononanoate + CO2 <=> 8-Amino-7-(carboxyamino)nonanoate (R12933, EC 6.3.3.3). Catalysed by dethiobiotin synthetase: BB347_05630.
* 3-Oxopimeloyl-CoA <=> Glutaryl-CoA. 3-Oxopimeloyl-CoA + CoA <=> Glutaryl-CoA + Acetyl-CoA (R05586, EC 2.3.1.16). Catalysed by acetyl-CoA acyltransferase: BB347_02010, BB347_07175, BB347_11330, BB347_11630, BB347_12295.
* Biotin <=> Biotinyl-5'-AMP. ATP + Biotin <=> Diphosphate + Biotinyl-5'-AMP (R01074, EC 6.3.4.15). Catalysed by BirA family transcriptional regulator, biotin operon repressor / biotin---[acetyl-CoA-carboxylase] ligase: BB347_08680.
* Biotinyl-5'-AMP <=> Holo-[carboxylase]. Biotinyl-5'-AMP + Apo-[carboxylase] <=> AMP + Holo-[carboxylase] (R05145, EC 6.3.4.15). Catalysed by BirA family transcriptional regulator, biotin operon repressor / biotin---[acetyl-CoA-carboxylase] ligase: BB347_08680.
* Urea-1-carboxylate <=> CO2. Urea-1-carboxylate + H2O <=> 2 CO2 + 2 Ammonia (R00005, EC 3.5.1.54). Catalysed by allophanate hydrolase: BB347_18260.
* HCO3- <=> CO2. HCO3- + H+ <=> CO2 + H2O (R10092, EC 4.2.1.1). Catalysed by carbonic anhydrase: BB347_12450.
* S-Adenosyl-L-homocysteine <=> S-Inosyl-L-homocysteine. S-Adenosyl-L-homocysteine + H2O <=> S-Inosyl-L-homocysteine + Ammonia (R00193, EC 3.5.4.28). Catalysed by 5-methylthioadenosine/S-adenosylhomocysteine deaminase: BB347_01755, BB347_15020.
* 4a-Hydroxytetrahydrobiopterin <=> Dihydrobiopterin. 4a-Hydroxytetrahydrobiopterin <=> Dihydrobiopterin + H2O (R04734, EC 4.2.1.96). Catalysed by 4a-hydroxytetrahydrobiopterin dehydratase: BB347_00380.
* Tetrahydrobiopterin <=> 7,8-Dihydrobiopterin. Tetrahydrobiopterin + NADP+ <=> 7,8-Dihydrobiopterin + NADPH + H+ (R11765, EC 1.5.1.3). Catalysed by dihydrofolate reductase: BB347_04395.
* Tyramine <=> 4-Hydroxyphenylacetaldehyde. Tyramine + H2O + Oxygen <=> 4-Hydroxyphenylacetaldehyde + Ammonia + Hydrogen peroxide (R02382, EC 1.4.3.4). Catalysed by monoamine oxidase: BB347_01220.
* Reduced FMN <=> Dimethylbenzimidazole. Reduced FMN + Oxygen <=> Dimethylbenzimidazole + D-Erythrose 4-phosphate + H2O (R09083, EC 1.13.11.79). Catalysed by 5,6-dimethylbenzimidazole synthase: BB347_07340.
* Molybdoenzyme molybdenum cofactor <=> Guanylyl molybdenum cofactor. Molybdoenzyme molybdenum cofactor + GTP <=> Guanylyl molybdenum cofactor + Diphosphate (R11581, EC 2.7.7.77). Catalysed by molybdenum cofactor guanylyltransferase: BB347_05415.
* Dopamine <=> 3,4-Dihydroxyphenylacetaldehyde. Dopamine + H2O + Oxygen <=> 3,4-Dihydroxyphenylacetaldehyde + Ammonia + Hydrogen peroxide (R04300, EC 1.4.3.4). Catalysed by monoamine oxidase: BB347_01220.
* 3-Methoxytyramine <=> 3-Methoxy-4-hydroxyphenylacetaldehyde. 3-Methoxytyramine + H2O + Oxygen <=> 3-Methoxy-4-hydroxyphenylacetaldehyde + Hydrogen peroxide + Ammonia (R04890, EC 1.4.3.4). Catalysed by monoamine oxidase: BB347_01220.
* Propanoate <=> Propanoyl-CoA. ATP + Propanoate + CoA <=> ADP + Orthophosphate + Propanoyl-CoA (R00920, EC 6.2.1.13). Catalysed by acetate---CoA ligase (ADP-forming): BB347_04245.
* Propanoate <=> Propanoyl-CoA. ATP + Propanoate + CoA <=> AMP + Diphosphate + Propanoyl-CoA (R00925, EC 6.2.1.1). Catalysed by acetyl-CoA synthetase: BB347_02445, BB347_03515, BB347_03525, BB347_06135, BB347_11490, BB347_11555, BB347_14025.
* myo-Inositol 4-phosphate <=> myo-Inositol. myo-Inositol 4-phosphate + H2O <=> myo-Inositol + Orthophosphate (R01186, EC 3.1.3.25). Catalysed by myo-inositol-1(or 4)-monophosphatase: BB347_05550, BB347_06985.
* 4-Aminobutyraldehyde <=> 4-Aminobutanoate. 4-Aminobutyraldehyde + NADP+ + H2O <=> 4-Aminobutanoate + NADPH + H+ (R01986, EC 1.2.1.3). Catalysed by aldehyde dehydrogenase (NAD+): BB347_02620, BB347_03295, BB347_05680, BB347_11295, BB347_14690.
* 4-Aminobutyraldehyde <=> 4-Aminobutanoate. 4-Aminobutyraldehyde + NAD+ + H2O <=> 4-Aminobutanoate + NADH + H+ (R02549, EC 1.2.1.3). Catalysed by aldehyde dehydrogenase (NAD+): BB347_02620, BB347_03295, BB347_05680, BB347_11295, BB347_14690.
* L-Noradrenaline <=> 3,4-Dihydroxymandelaldehyde. L-Noradrenaline + H2O + Oxygen <=> 3,4-Dihydroxymandelaldehyde + Ammonia + Hydrogen peroxide (R02532, EC 1.4.3.4). Catalysed by monoamine oxidase: BB347_01220.
* 3,4-Dihydroxymandelaldehyde <=> L-Adrenaline. L-Adrenaline + H2O + Oxygen <=> 3,4-Dihydroxymandelaldehyde + Methylamine + Hydrogen peroxide (R02919, EC 1.4.3.4). Catalysed by monoamine oxidase: BB347_01220.
* L-Metanephrine <=> 3-Methoxy-4-hydroxyphenylglycolaldehyde. L-Metanephrine + H2O + Oxygen <=> 3-Methoxy-4-hydroxyphenylglycolaldehyde + Hydrogen peroxide + Methylamine (R04894, EC 1.4.3.4). Catalysed by monoamine oxidase: BB347_01220.
* 3,4-Dihydroxymandelaldehyde <=> 3,4-Dihydroxyphenylethyleneglycol. 3,4-Dihydroxyphenylethyleneglycol + NAD+ <=> 3,4-Dihydroxymandelaldehyde + NADH + H+ (R04880, EC 1.1.1.1). Catalysed by alcohol dehydrogenase, propanol-preferring: BB347_07195, BB347_09160, BB347_15225.
* L-Normetanephrine <=> 3-Methoxy-4-hydroxyphenylglycolaldehyde. L-Normetanephrine + H2O + Oxygen <=> 3-Methoxy-4-hydroxyphenylglycolaldehyde + Ammonia + Hydrogen peroxide (R04893, EC 1.4.3.4). Catalysed by monoamine oxidase: BB347_01220.
* Creatinine <=> Creatine. Creatinine + H2O <=> Creatine (R01884, EC 3.5.2.10). Catalysed by creatinine amidohydrolase: BB347_01405, BB347_12940.
* N-Methylhydantoin <=> N-Carbamoylsarcosine. ATP + N-Methylhydantoin + 2 H2O <=> ADP + Orthophosphate + N-Carbamoylsarcosine (R03187, EC 3.5.2.14). Catalysed by N-methylhydantoinase A: BB347_11960; N-methylhydantoinase B: BB347_11955.
* sn-Glycerol 3-phosphate <=> Glycerol. ATP + Glycerol <=> ADP + sn-Glycerol 3-phosphate (R00847, EC 2.7.1.30). Catalysed by glycerol kinase: BB347_08820.
* sn-Glycerol 3-phosphate <=> Glycerone phosphate. sn-Glycerol 3-phosphate + FAD <=> Glycerone phosphate + FADH2 (R00848, EC 1.1.5.3). Catalysed by glycerol-3-phosphate dehydrogenase: BB347_08825; glycerol-3-phosphate dehydrogenase subunit B: BB347_08830; glycerol-3-phosphate dehydrogenase subunit C: BB347_08835.
* 4-Deoxy-L-threo-hex-4-enopyranuronate <=> 5-Dehydro-4-deoxy-D-glucuronate (R13196, EC 4.2.99.25). Catalysed by unsaturated pyranuronate lyase: BB347_11240.
* CDP-diacylglycerol <=> Phosphatidylglycerophosphate. CDP-diacylglycerol + sn-Glycerol 3-phosphate <=> CMP + Phosphatidylglycerophosphate (R01801, EC 2.7.8.5). Catalysed by CDP-diacylglycerol---glycerol-3-phosphate 3-phosphatidyltransferase: BB347_03790.
* Cardiolipin <=> Phosphatidylglycerol. 2 Phosphatidylglycerol <=> Cardiolipin + Glycerol (R07390, EC 2.7.8.-). Catalysed by cardiolipin synthase A/B: BB347_03730.
* D-Glucose 6-phosphate <=> D-Glucose. ATP + D-Glucose <=> ADP + D-Glucose 6-phosphate (R00299, EC 2.7.1.2). Catalysed by glucokinase: BB347_10270.
* D-Glucose 6-phosphate <=> D-Fructose 6-phosphate (R00771, EC 5.3.1.9). Catalysed by glucose-6-phosphate isomerase: BB347_00810.
* D-Glucose 6-phosphate <=> 1D-myo-Inositol 3-phosphate (R07324, EC 5.5.1.4). Catalysed by myo-inositol-1-phosphate synthase: BB347_12020.
* Glutathione <=> Cys-Gly. Glutathione + H2O <=> Cys-Gly + L-Glutamate (R00494, EC 3.4.19.13). Catalysed by gamma-glutamyltranspeptidase / glutathione hydrolase: BB347_05340, BB347_06775, BB347_13180, BB347_14410.
* Glutathione <=> (5-L-Glutamyl)-L-amino acid. Glutathione + L-Amino acid <=> Cys-Gly + (5-L-Glutamyl)-L-amino acid (R01262, EC 2.3.2.2). Catalysed by gamma-glutamyltranspeptidase / glutathione hydrolase: BB347_05340, BB347_06775, BB347_13180, BB347_14410.
* R-S-Glutathione <=> R-S-Cysteinylglycine. R-S-Glutathione + H2O <=> R-S-Cysteinylglycine + L-Glutamate (R03916, EC 2.3.2.2). Catalysed by gamma-glutamyltranspeptidase / glutathione hydrolase: BB347_05340, BB347_06775, BB347_13180, BB347_14410.
* L-Asparagine <=> L-Aspartate. L-Asparagine + H2O <=> L-Aspartate + Ammonia (R00485, EC 3.5.1.1). Catalysed by L-asparaginase: BB347_06060; L-asparaginase / beta-aspartyl-peptidase: BB347_11200.
* Nitrile <=> Ammonia. Nitrile + 2 H2O <=> Carboxylate + Ammonia (R00540, EC 3.5.5.1). Catalysed by nitrilase: BB347_03220.
* L-Asparagine <=> L-Aspartate. ATP + L-Aspartate + L-Glutamine + H2O <=> AMP + Diphosphate + L-Asparagine + L-Glutamate (R00578, EC 6.3.5.4). Catalysed by asparagine synthase (glutamine-hydrolysing): BB347_04650, BB347_09040, BB347_09205, BB347_16830.
* ITP <=> IDP. ITP + H2O <=> IDP + Orthophosphate (R00719, EC 3.6.1.73). Catalysed by inosine/xanthosine triphosphatase: BB347_01105.
* ITP <=> IMP. ITP + H2O <=> IMP + Diphosphate (R00720, EC 3.6.1.66). Catalysed by XTP/dITP diphosphohydrolase: BB347_10185.
* ITP <=> IDP. ATP + IDP <=> ADP + ITP (R00722, EC 2.7.4.6). Catalysed by nucleoside-diphosphate kinase: BB347_07700.
* Ethanol <=> Acetaldehyde. Ethanol + NAD+ <=> Acetaldehyde + NADH + H+ (R00754, EC 1.1.1.1). Catalysed by alcohol dehydrogenase, propanol-preferring: BB347_07195, BB347_09160, BB347_15225.
* ADP-ribose <=> D-Ribose 5-phosphate. ADP-ribose + H2O <=> AMP + D-Ribose 5-phosphate (R01054, EC 3.6.1.13, 3.6.1.-). Catalysed by ADP-ribose diphosphatase: BB347_00695, BB347_11890.
* O-Acetyl-L-homoserine <=> L-Homocysteine. O-Acetyl-L-homoserine + Hydrogen sulfide <=> L-Homocysteine + Acetate (R01287, EC 2.5.1.49). Catalysed by O-acetylhomoserine (thiol)-lyase: BB347_10835, BB347_14245.
* D-Xylose <=> D-Xylono-1,4-lactone. D-Xylose + NADP+ <=> D-Xylono-1,4-lactone + NADPH + H+ (R12643, EC 1.1.1.424). Catalysed by D-xylose 1-dehydrogenase (NADP+, D-xylono-1,4-lactone-forming): BB347_11275.
* Cob(I)alamin <=> Cobamide coenzyme. ATP + Cob(I)alamin <=> Triphosphate + Cobamide coenzyme (R01492, EC 2.5.1.17). Catalysed by cob(I)alamin adenosyltransferase: BB347_06990; cob(I)alamin adenosyltransferase: BB347_16730.
* Deoxycytidine <=> dCMP. dCMP + H2O <=> Deoxycytidine + Orthophosphate (R01664, EC 3.1.3.5, 3.1.3.-). Catalysed by 5'/3'-nucleotidase: BB347_02045, BB347_03605; pyrimidine 5'-nucleotidase: BB347_01130; 5'-nucleotidase / UDP-sugar diphosphatase: BB347_13420.
* Pyridoxal <=> Pyridoxine. Pyridoxine + NADP+ <=> Pyridoxal + NADPH + H+ (R01708, EC 1.1.1.65). Catalysed by pyridoxine 4-dehydrogenase: BB347_11825.
* (R)-S-Lactoylglutathione <=> (R)-Lactate. (R)-S-Lactoylglutathione + H2O <=> Glutathione + (R)-Lactate (R01736, EC 3.1.2.6). Catalysed by hydroxyacylglutathione hydrolase: BB347_07730, BB347_10735.
* 2-Keto-D-gluconic acid <=> D-Gluconic acid. D-Gluconic acid + FAD <=> 2-Keto-D-gluconic acid + FADH2 (R01741, EC 1.1.99.3). Catalysed by gluconate 2-dehydrogenase alpha chain: BB347_02505; gluconate 2-dehydrogenase gamma chain: BB347_02510.
* O-Acetyl-L-homoserine <=> L-Homoserine. Acetyl-CoA + L-Homoserine <=> CoA + O-Acetyl-L-homoserine (R01776, EC 2.3.1.31). Catalysed by homoserine O-acetyltransferase/O-succinyltransferase: BB347_14250.
* O-Acetyl-L-homoserine <=> L-Homocysteine. O-Acetyl-L-homoserine + Thiosulfate + Thioredoxin + H+ <=> L-Homocysteine + Sulfite + Thioredoxin disulfide + Acetate (R02026). Catalysed by O-acetylhomoserine (thiol)-lyase: BB347_10835, BB347_14245.
* Imidazole-4-acetaldehyde <=> Imidazole-4-acetate. Imidazole-4-acetaldehyde + NAD+ + H2O <=> Imidazole-4-acetate + NADH + H+ (R04065, EC 1.2.1.3). Catalysed by aldehyde dehydrogenase (NAD+): BB347_02620, BB347_03295, BB347_05680, BB347_11295, BB347_14690.
* N-Methylhistamine <=> Methylimidazole acetaldehyde. N-Methylhistamine + H2O + Oxygen <=> Methylimidazole acetaldehyde + Ammonia + Hydrogen peroxide (R04674, EC 1.4.3.4). Catalysed by monoamine oxidase: BB347_01220.
* Nicotinamide-beta-riboside <=> Nicotinamide D-ribonucleotide. Nicotinamide D-ribonucleotide + H2O <=> Nicotinamide-beta-riboside + Orthophosphate (R02323, EC 3.1.3.5). Catalysed by 5'/3'-nucleotidase: BB347_02045, BB347_03605; 5'-nucleotidase / UDP-sugar diphosphatase: BB347_13420.
* Nicotinamide D-ribonucleotide <=> NAD+. ATP + Nicotinamide D-ribonucleotide <=> Diphosphate + NAD+ (R00137, EC 2.7.7.1). Catalysed by nicotinamide-nucleotide adenylyltransferase: BB347_01195.
* Nicotinamide D-ribonucleotide <=> Nicotinate D-ribonucleotide. Nicotinamide D-ribonucleotide + H2O <=> Nicotinate D-ribonucleotide + Ammonia (R02322, EC 3.5.1.42). Catalysed by nicotinamide-nucleotide amidase: BB347_08485.
* Deoxycytidine <=> Deoxyuridine. Deoxycytidine + H2O <=> Deoxyuridine + Ammonia (R02485, EC 3.5.4.5). Catalysed by cytidine deaminase: BB347_07960.
* Deoxyuridine <=> dUMP. dUMP + H2O <=> Deoxyuridine + Orthophosphate (R02102, EC 3.1.3.5, 3.1.3.-). Catalysed by 5'/3'-nucleotidase: BB347_02045, BB347_03605; pyrimidine 5'-nucleotidase: BB347_01130; 5'-nucleotidase / UDP-sugar diphosphatase: BB347_13420.
* Deoxyuridine <=> Uracil. Deoxyuridine + Orthophosphate <=> Uracil + 2-Deoxy-D-ribose 1-phosphate (R02484, EC 2.4.2.3). Catalysed by uridine phosphorylase: BB347_07925.
* (R)-S-Lactoylglutathione <=> Methylglyoxal. (R)-S-Lactoylglutathione <=> Glutathione + Methylglyoxal (R02530, EC 4.4.1.5). Catalysed by lactoylglutathione lyase: BB347_08215, BB347_14625.
* beta-D-Fructose 6-phosphate <=> alpha-D-Glucose 6-phosphate. alpha-D-Glucose 6-phosphate <=> beta-D-Fructose 6-phosphate (R02740, EC 5.3.1.9). Catalysed by glucose-6-phosphate isomerase: BB347_00810.
* 2-Deoxy-D-ribose 1-phosphate <=> 2-Deoxy-D-ribose 5-phosphate (R02749, EC 5.4.2.7). Catalysed by phosphopentomutase: BB347_07985.
* 2-Deoxy-D-ribose 5-phosphate <=> D-Glyceraldehyde 3-phosphate. 2-Deoxy-D-ribose 5-phosphate <=> D-Glyceraldehyde 3-phosphate + Acetaldehyde (R01066, EC 4.1.2.4). Catalysed by deoxyribose-phosphate aldolase: BB347_11085.
* 3-Oxoacyl-[acyl-carrier protein] <=> (3R)-3-Hydroxyacyl-[acyl-carrier protein]. (3R)-3-Hydroxyacyl-[acyl-carrier protein] + NADP+ <=> 3-Oxoacyl-[acyl-carrier protein] + NADPH + H+ (R02767, EC 1.1.1.100). Catalysed by 3-oxoacyl-[acyl-carrier protein] reductase: BB347_00310, fabG, BB347_08015, BB347_10290, BB347_11225, BB347_14490, BB347_14715, BB347_15600.
* XTP <=> Xanthosine 5'-phosphate. XTP + H2O <=> Xanthosine 5'-phosphate + Diphosphate (R02720, EC 3.6.1.66). Catalysed by XTP/dITP diphosphohydrolase: BB347_10185.
* 5-Hydroxyindoleacetaldehyde <=> Serotonin. Serotonin + H2O + Oxygen <=> 5-Hydroxyindoleacetaldehyde + Ammonia + Hydrogen peroxide (R02908, EC 1.4.3.4). Catalysed by monoamine oxidase: BB347_01220.
* Reduced coenzyme F420 <=> Coenzyme F420. Coenzyme F420 + Hydrogen <=> Reduced coenzyme F420 (R03025, EC 1.12.98.1). Catalysed by coenzyme F420 hydrogenase subunit beta: BB347_12790.
* 4-Trimethylammoniobutanal <=> 4-Trimethylammoniobutanoate. 4-Trimethylammoniobutanal + NAD+ + H2O <=> 4-Trimethylammoniobutanoate + NADH + H+ (R03283, EC 1.2.1.3). Catalysed by aldehyde dehydrogenase (NAD+): BB347_02620, BB347_03295, BB347_05680, BB347_11295, BB347_14690.
* 2-Carboxy-2,5-dihydro-5-oxofuran-2-acetate <=> 2-Oxo-2,3-dihydrofuran-5-acetate. 2-Carboxy-2,5-dihydro-5-oxofuran-2-acetate <=> 2-Oxo-2,3-dihydrofuran-5-acetate + CO2 (R03470, EC 4.1.1.44). Catalysed by 4-carboxymuconolactone decarboxylase: BB347_14780.
* 3'-AMP <=> Adenosine. 3'-AMP + H2O <=> Adenosine + Orthophosphate (R01562, EC 3.1.3.6). Catalysed by 5'/3'-nucleotidase: BB347_02045, BB347_03605.
* 3'-UMP <=> Uridine. 3'-UMP + H2O <=> Uridine + Orthophosphate (R01877, EC 3.1.3.6). Catalysed by 5'/3'-nucleotidase: BB347_02045, BB347_03605.
* Carbamate <=> Carbamoyl phosphate. ATP + Carbamate <=> ADP + Carbamoyl phosphate (R01395, EC 6.3.5.5). Catalysed by carbamoyl-phosphate synthase large subunit: BB347_00190; carbamoyl-phosphate synthase small subunit: BB347_00920.
* L-Selenocysteine <=> L-Alanine + Hydrogen selenide. L-Selenocysteine + Reduced acceptor <=> Hydrogen selenide + L-Alanine + Acceptor (R03599, EC 4.4.1.16). Catalysed by cysteine desulfurase / selenocysteine lyase: BB347_10380, BB347_12890.
* Aminoacetone <=> Methylglyoxal. Aminoacetone + H2O + Oxygen <=> Methylglyoxal + Ammonia + Hydrogen peroxide (R02529, EC 1.4.3.4). Catalysed by monoamine oxidase: BB347_01220.
* Glutaminyl-tRNA <=> L-Glutamyl-tRNA(Gln). Glutaminyl-tRNA + L-Glutamate + Orthophosphate + ADP <=> L-Glutamyl-tRNA(Gln) + L-Glutamine + ATP + H2O (R03905, EC 6.3.5.7). Catalysed by aspartyl-tRNA(Asn)/glutamyl-tRNA(Gln) amidotransferase subunit A: BB347_04705, BB347_08310; aspartyl-tRNA(Asn)/glutamyl-tRNA(Gln) amidotransferase subunit B: BB347_02455; aspartyl-tRNA(Asn)/glutamyl-tRNA(Gln) amidotransferase subunit C: BB347_04700; glutamyl-tRNA(Gln) amidotransferase subunit E: BB347_04985; glutamyl-tRNA(Gln) amidotransferase subunit D: BB347_11060.
* 3'-CMP <=> Cytidine. 3'-CMP + H2O <=> Cytidine + Orthophosphate (R02370, EC 3.1.3.6). Catalysed by 5'/3'-nucleotidase: BB347_02045, BB347_03605.
* 2-Hydroxyglutarate <=> 2-Hydroxyglutaryl-CoA. Acetyl-CoA + 2-Hydroxyglutarate <=> Acetate + 2-Hydroxyglutaryl-CoA (R04000, EC 2.8.3.12). Catalysed by glutaconate CoA-transferase, subunit A: BB347_14480, BB347_14665; glutaconate CoA-transferase, subunit B: BB347_14485.
* 2-Methylbut-2-enoyl-CoA <=> (S)-2-Methylbutanoyl-CoA. (S)-2-Methylbutanoyl-CoA + Acceptor <=> 2-Methylbut-2-enoyl-CoA + Reduced acceptor (R03172, EC 1.3.8.7). Catalysed by acyl-CoA dehydrogenase: BB347_01650, BB347_07080, BB347_07180, BB347_11435, BB347_11455, BB347_11520, BB347_11545, BB347_13360.
* 5-Hydroxyindoleacetaldehyde <=> 5-Hydroxyindoleacetate. 5-Hydroxyindoleacetaldehyde + NAD+ + H2O <=> 5-Hydroxyindoleacetate + H+ + NADH (R04903, EC 1.2.1.3). Catalysed by aldehyde dehydrogenase (NAD+): BB347_02620, BB347_03295, BB347_05680, BB347_11295, BB347_14690.
* 5-Hydroxykynurenamine <=> 4,6-Dihydroxyquinoline. 5-Hydroxykynurenamine + H2O + Oxygen <=> 4,6-Dihydroxyquinoline + Ammonia + Hydrogen peroxide + H2O (R04908, EC 1.4.3.4). Catalysed by monoamine oxidase: BB347_01220.
* Selenohomocysteine <=> L-Selenomethionine. Selenohomocysteine + 5-Methyltetrahydropteroyltri-L-glutamate <=> L-Selenomethionine + Tetrahydropteroyltri-L-glutamate (R09365, EC 2.1.1.14). Catalysed by 5-methyltetrahydropteroyltriglutamate--homocysteine methyltransferase: BB347_08350, BB347_08355.
* L-Selenomethionine <=> Selenomethionyl-tRNA(Met). ATP + L-Selenomethionine + tRNA(Met) <=> AMP + Diphosphate + Selenomethionyl-tRNA(Met) (R04773, EC 6.1.1.10). Catalysed by methionyl-tRNA synthetase: BB347_01060.
* Guanosine 3'-phosphate <=> Guanosine. Guanosine 3'-phosphate + H2O <=> Guanosine + Orthophosphate (R02148, EC 3.1.3.6). Catalysed by 5'/3'-nucleotidase: BB347_02045, BB347_03605.
* trans-3-Chloroacrylic acid <=> trans-3-Chloroallyl aldehyde. trans-3-Chloroallyl aldehyde + H2O <=> trans-3-Chloroacrylic acid + 2 H+ (R05237, EC 1.2.1.3). Catalysed by aldehyde dehydrogenase (NAD+): BB347_02620, BB347_03295, BB347_05680, BB347_11295, BB347_14690.
* trans-3-Chloroallyl aldehyde <=> trans-3-Chloro-2-propene-1-ol. trans-3-Chloro-2-propene-1-ol + NAD+ <=> trans-3-Chloroallyl aldehyde + NADH + H+ (R05233, EC 1.1.1.1). Catalysed by alcohol dehydrogenase, propanol-preferring: BB347_07195, BB347_09160, BB347_15225.
* cis-3-Chloroacrylic acid <=> cis-3-Chloroallyl aldehyde. cis-3-Chloroallyl aldehyde + H2O <=> cis-3-Chloroacrylic acid + 2 H+ (R05238, EC 1.2.1.3). Catalysed by aldehyde dehydrogenase (NAD+): BB347_02620, BB347_03295, BB347_05680, BB347_11295, BB347_14690.
* cis-3-Chloroallyl aldehyde <=> cis-3-Chloro-2-propene-1-ol. cis-3-Chloro-2-propene-1-ol + NAD+ <=> cis-3-Chloroallyl aldehyde + NADH + H+ (R05234, EC 1.1.1.1). Catalysed by alcohol dehydrogenase, propanol-preferring: BB347_07195, BB347_09160, BB347_15225.
* Chloroacetic acid <=> Chloroacetaldehyde. Chloroacetaldehyde + NAD+ + H2O <=> Chloroacetic acid + NADH + H+ (R05286, EC 1.2.1.3). Catalysed by aldehyde dehydrogenase (NAD+): BB347_02620, BB347_03295, BB347_05680, BB347_11295, BB347_14690.
* 4-Chlorocatechol <=> 5-Chloro-2-hydroxymuconic semialdehyde. 4-Chlorocatechol + Oxygen <=> 5-Chloro-2-hydroxymuconic semialdehyde (R05406, EC 1.13.11.2). Catalysed by catechol 2,3-dioxygenase: BB347_12120.
* Biuret <=> Urea-1-carboxylate. Biuret + H2O <=> Urea-1-carboxylate + Ammonia (R05563, EC 3.5.1.84). Catalysed by biuret amidohydrolase: BB347_18255.
* Cobalt-precorrin 3 <=> Cobalt-precorrin 4. Cobalt-precorrin 3 + S-Adenosyl-L-methionine <=> Cobalt-precorrin 4 + S-Adenosyl-L-homocysteine (R05809, EC 2.1.1.131). Catalysed by precorrin-3B C17-methyltransferase / cobalt-factor III methyltransferase: BB347_03445, BB347_03450.
* L-Allothreonine <=> Glycine. L-Allothreonine <=> Glycine + Acetaldehyde (R06171, EC 4.1.2.48). Catalysed by threonine aldolase: BB347_12615.
* (R)-Lipoate <=> Lipoyl-AMP. ATP + (R)-Lipoate <=> Diphosphate + Lipoyl-AMP (R07770, EC 6.3.1.20). Catalysed by lipoate---protein ligase: BB347_09640.
* 1D-chiro-Inositol <=> 1-Keto-D-chiro-inositol. 1D-chiro-Inositol + NAD+ <=> 1-Keto-D-chiro-inositol + NADH + H+ (R09951, EC 1.1.1.369). Catalysed by myo-inositol 2-dehydrogenase / D-chiro-inositol 1-dehydrogenase: BB347_17040.
* (S)-2-Aminobutanoate <=> 2-Oxobutanoate. (S)-2-Aminobutanoate + 2-Oxoglutarate <=> 2-Oxobutanoate + L-Glutamate (R10991, EC 2.6.1.42). Catalysed by branched-chain amino acid aminotransferase: BB347_02280, BB347_08765.
* (R)-Lipoate <=> Enzyme N6-(lipoyl)lysine. ATP + (R)-Lipoate + [Lipoyl-carrier protein]-L-lysine <=> Protein N6-(lipoyl)lysine + AMP + Diphosphate (R11143, EC 6.3.1.20). Catalysed by lipoate---protein ligase: BB347_09640.
* Oxamate <=> Oxalate. Oxamate + H2O <=> Oxalate + Ammonia (R11617, EC 3.5.1.126). Catalysed by oxamate amidohydrolase: BB347_16345.
* (R)-Lipoate <=> Lipoylprotein. ATP + (R)-Lipoate + Glycine cleavage system H <=> Lipoylprotein + AMP + Diphosphate (R12433, EC 6.3.1.20). Catalysed by lipoate---protein ligase: BB347_09640.
* Dihydrolipoate <=> Dihydrolipoyl-AMP. ATP + Dihydrolipoate <=> Dihydrolipoyl-AMP + Diphosphate (R12434). Catalysed by lipoate---protein ligase: BB347_09640.

Other genes on the map:
* BB347_16435: ATP synthase archaeal subunit H [K02107]
* BB347_16405: ATP synthase subunit A [K02117; EC 7.1.2.2, 7.2.2.1]
* BB347_16400: ATP synthase subunit B [K02118]
* BB347_16415: ATP synthase A1 subunit C [K02119]
* BB347_16390: V-type ATP synthase subunit D [K02120]
* BB347_16420: V-type ATP synthase subunit E [K02121]
* BB347_16410: V-type ATP synthase subunit F [K02122]
* BB347_16430: V-type ATP synthase subunit I [K02123]
* BB347_16425: hypothetical protein [K02124]
* BB347_06670: cytochrome c oxidase subunit II [K02275; EC 7.1.1.9]
* BB347_02210: (2Fe-2S)-binding protein [K02639]
* BB347_06740: NADH dehydrogenase [K03885; EC 1.6.5.9]
* BB347_01560: cytochrome C oxidase subunit I [K15408; EC 7.1.1.9]
* BB347_06665: cytochrome C oxidase subunit I [K15408; EC 7.1.1.9]
* BB347_09690: TIGR00300 family protein [K28013; EC 4.3.1.12]

Modules complete in this genome:
* Valine/isoleucine biosynthesis, pyruvate => valine / 2-oxobutanoate => isoleucine (M00019)
* Cysteine biosynthesis, serine => cysteine (M00021)
* Tryptophan biosynthesis, chorismate => tryptophan (M00023)
* C10-C20 isoprenoid biosynthesis, bacteria (M00364)
* C10-C20 isoprenoid biosynthesis, archaea (M00365)
* Histidine biosynthesis, PRPP => histidine (M00026)
* De novo purine biosynthesis, PRPP + glutamine => IMP (M00048)
* Adenine ribonucleotide biosynthesis, IMP => ADP,ATP (M00049)
* Pyrimidine ribonucleotide biosynthesis, UMP => UDP/UTP,CDP/CTP (M00052)
* Deoxyribonucleotide biosynthesis, ADP/GDP/CDP/UDP => dATP/dGTP/dCTP/dUTP (M00053)
* beta-Oxidation, acyl-CoA synthesis (M00086)
* Succinate dehydrogenase, prokaryotes (M00149)
* Citrate cycle, first carbon oxidation, oxaloacetate => 2-oxoglutarate (M00010)
* Citrate cycle, second carbon oxidation, 2-oxoglutarate => oxaloacetate (M00011)
* Glycolysis, core module involving three-carbon compounds (M00002)
* Gluconeogenesis, oxaloacetate => fructose-6P (M00003)
* PRPP biosynthesis, ribose-5P => PRPP (M00005)
* Citrate cycle (TCA cycle, Krebs cycle) (M00009)
* Threonine biosynthesis, aspartate => homoserine => threonine (M00018)
* F420 biosynthesis, archaea (M00378)
* Propanoyl-CoA metabolism, propanoyl-CoA => succinyl-CoA (M00741)
* Ornithine biosynthesis, mediated by LysW, glutamate => ornithine (M00763)
* Isoleucine biosynthesis, pyruvate => 2-oxobutanoate (M00535)
* Cytochrome c oxidase, prokaryotes (M00155)
* Glycine cleavage system (M00621)
* Assimilatory nitrate reduction, nitrate => ammonia (M00531)
* Isoleucine biosynthesis, threonine => 2-oxobutanoate => isoleucine (M00570)
* V/A-type ATPase, prokaryotes (M00159)
* Leucine biosynthesis, 2-oxoisovalerate => 2-oxoisocaproate (M00432)
* CAM (Crassulacean acid metabolism), dark (M00168)
* Pyruvate oxidation, pyruvate => acetyl-CoA (M00307)
* Phosphatidylcholine (PC) biosynthesis, PE => PC (M00091)
* C5 isoprenoid biosynthesis, mevalonate pathway, archaea (M00849)
* Arginine biosynthesis, ornithine => arginine (M00844)
* Molybdenum cofactor biosynthesis, GTP => molybdenum cofactor (M00880)
* Pyrimidine deoxyribonucleotide biosynthesis, UDP => dTTP (M00938)
* Coenzyme A biosynthesis, archaea, 2-oxoisovalerate => 4-phosphopantoate => CoA (M00914)
* Pentose bisphosphate pathway (nucleoside degradation), archaea, nucleoside/NMP => 3-PGA/glycerone phosphate (M00968)
* UDP-GlcNAc biosynthesis, prokaryotes, Fru-6P => UDP-GlcNAc (M00909)
* Pyridoxal phosphate biosynthesis, R5P + glyceraldehyde-3P + glutamine => pyridoxal-P (M00916)
* Biotin biosynthesis, BioU pathway, pimeloyl-ACP/CoA => biotin (M00950)
* Thiamine biosynthesis, archaea, AIR (+ NAD+) => TMP/TPP (M00896)
* Thiamine salvage pathway, HMP/HET => TMP (M00899)
* Bacterioruberin biosynthesis, archaea, lycopene => bacterioruberin (M01041)

Related pathways:
* Glycolysis / Gluconeogenesis; Citrate cycle (TCA cycle); Pentose phosphate pathway; Pentose and glucuronate interconversions; Fructose and mannose metabolism; Galactose metabolism; Ascorbate and aldarate metabolism; Fatty acid biosynthesis; Fatty acid degradation; Steroid biosynthesis; Ubiquinone and other terpenoid-quinone biosynthesis; Oxidative phosphorylation; Arginine biosynthesis; Purine metabolism; Pyrimidine metabolism; Alanine, aspartate and glutamate metabolism; Glycine, serine and threonine metabolism; Monobactam biosynthesis; Cysteine and methionine metabolism; Valine, leucine and isoleucine degradation; Valine, leucine and isoleucine biosynthesis; Lysine biosynthesis; Lysine degradation; Arginine and proline metabolism; Histidine metabolism; Tyrosine metabolism; Phenylalanine metabolism; Benzoate degradation; Tryptophan metabolism; Phenylalanine, tyrosine and tryptophan biosynthesis; Novobiocin biosynthesis; beta-Alanine metabolism; Taurine and hypotaurine metabolism; Selenocompound metabolism; Cyanoamino acid metabolism; D-Amino acid metabolism; Glutathione metabolism; Starch and sucrose metabolism; Amino sugar and nucleotide sugar metabolism; Streptomycin biosynthesis; Exopolysaccharide biosynthesis; Glycerolipid metabolism; Inositol phosphate metabolism; Glycerophospholipid metabolism; alpha-Linolenic acid metabolism; Pyruvate metabolism; Xylene degradation; Chloroalkane and chloroalkene degradation; Aminobenzoate degradation; Glyoxylate and dicarboxylate metabolism; Propanoate metabolism; Styrene degradation; Butanoate metabolism; C5-Branched dibasic acid metabolism; One carbon pool by folate; Methane metabolism; Carbon fixation by Calvin cycle; Other carbon fixation pathways; Thiamine metabolism; Riboflavin metabolism; Vitamin B6 metabolism; Nicotinate and nicotinamide metabolism; Pantothenate and CoA biosynthesis; Biotin metabolism; Lipoic acid metabolism; Folate biosynthesis; Atrazine degradation; Porphyrin metabolism; Terpenoid backbone biosynthesis; Carotenoid biosynthesis; Pinene, camphor and geraniol degradation; Sesquiterpenoid and triterpenoid biosynthesis; Nitrogen metabolism; Sulfur metabolism; Biosynthesis of various plant secondary metabolites
